A KEGG organism pathway
Organism: Synechocystis sp. PCC 6803 PCC-N (Prokaryotes > Bacteria > Cyanobacteriota > Synechocystis)
Derived from the reference map by orthology, which does not show that the pathway is active here.

Interactions and regulation (reference wiring, genes placed by orthology)
* lpxA activates KDO2-lipid A.

Genes
* amiA (SYNPCCN_1046): N-acetylmuramoyl-L-alanine amidase [K01448; EC 3.5.1.28]
* amiA (SYNPCCN_1207): N-acetylmuramoyl-L-alanine amidase [K01448; EC 3.5.1.28]
* amiA (SYNPCCN_0556): N-acetylmuramoyl-L-alanine amidase [K01448; EC 3.5.1.28]
* sll1053 (SYNPCCN_0071): hypothetical protein [K03585]
* lpxA (SYNPCCN_2426): acyl-[acyl-carrier-protein]--UDP-N-acetylglucosamine O-acyltransferase [K00677; EC 2.3.1.129]

This pathway is Cationic antimicrobial peptide (CAMP) resistance - Synechocystis sp. PCC 6803 PCC-N.
KEGG pathway sys01503
Class: Human Diseases > Drug resistance: antimicrobial

Cationic antimicrobial peptides (CAMPs) play an important role in host defense against microbial infection and are key components of the innate immune response. These are found among all classes of life ranging from prokaryotes to humans. In addition to the natural peptides, thousands of synthetic variants have been produced. CAMPs weaken the integrity of the bacterial inner and outer membranes and subsequently kill bacterial cells. On the other hand, bacteria have developed a number of mechanisms against CAMPs. These resistance mechanisms include decreased affinity to CAMPs by substitution of anionic cell surface constituents with cationic molecules; biosynthesis and crosslinking of cell envelope components; external trapping mechanisms that bind or neutralize the CAMPs by direct secretion of proteins, or the release of CAMPs binding molecules from the host cell surface; membrane efflux pumps; and production of peptidases.
